Alternate Carbon, Ascorbate and Aldarate Metabolism in Sinorhizobium meliloti 1021
Subsystem of Smeli (uditakankananonononono/mega27-02-virtual-cell), a genome-scale metabolic model of Sinorhizobium meliloti 1021. It holds 5 reactions and 4 genes.
The model file names no subsystems; reactions are grouped by the subsystem or pathway that their identifiers have in BiGG, VMH, KEGG or MetaCyc, so a group may be only a fragment of its pathway.

1. 5 dehydro 4 deoxyglucarate dehydratase   decarboxylating (5DH4DGLCD)
   5-Dehydro-4-deoxy-D-glucarate + H+ → 2 5 Dioxopentanoate + CO2 + H2O  (cytosol)
   Genes: SMa1440

2. Ketoglutarate semialdehyde dehydrogenase (DOPDH)
   2 5 Dioxopentanoate + H2O + NADP+ ⇌ 2-Oxoglutarate + 2 H+ + NADPH  (cytosol)
   Genes: SM_b20262

3. 2 5 diketo D gluconate reductase (DKGLCNR3)
   2,5-diketo-D-gluconate + H+ + NADPH → 2-Dehydro-D-gluconate + NADP+  (cytosol)
   Genes: SMc00101

4. Galacturonate dehydrogenase (GALURDH)
   D-Galacturonate + H2O + NAD+ ⇌ D-Galactarate + 2 H+ + NADH  (cytosol)
   Genes: SMc04145

5. Glucoronate dehydrogenase (GLCURDH)
   D-Glucuronate + H2O + NAD+ ⇌ D-Glucarate + 2 H+ + NADH  (cytosol)
   Genes: SMc04145

Genes: SMa1440, SMc00101, SM_b20262, SMc04145